AGORA2 Ruminococcaceae nov ERR1203965: Thiamine metabolism
Organism: Ruminococcaceae nov ERR1203965
7 reactions and 8 genes.

reaction | equation | compartment | EC | gene rule | PMID
AHMMPS: 4-amino-5-hydroxymethyl-2-methylpyrimidine synthetase | 5-amino-1-(5-phospho-D-ribosyl)imidazole + H2O → 4-Amino-5-hydroxymethyl-2-methylpyrimidine + glycolaldehyde + 0.5 O2 + phosphate | cytosol | - | ERR1203965.contigs.RAST.CDS.1227 | -
HMPK1: hydroxymethylpyrimidine kinase (ATP) | 4-Amino-5-hydroxymethyl-2-methylpyrimidine + ATP → 4-Amino-2-methyl-5-phosphomethylpyrimidine + ADP + H+ | cytosol | 2.7.1.49 | ERR1203965.contigs.RAST.CDS.1228 | -
PMPK: phosphomethylpyrimidine kinase | 4-Amino-2-methyl-5-phosphomethylpyrimidine + ATP → 2-Methyl-4-amino-5-hydroxymethylpyrimidine diphosphate + ADP | cytosol | 2.7.4.7 | ERR1203965.contigs.RAST.CDS.1228 | -
TMPPP: thiamine-phosphate diphosphorylase | 2-Methyl-4-amino-5-hydroxymethylpyrimidine diphosphate + 4-Methyl-5-(2-phosphoethyl)-thiazole + H+ → Diphosphate + Thiamin monophosphate | cytosol | 2.5.1.3 | ERR1203965.contigs.RAST.CDS.880 | -
AMPMS2: 4-amino-2-methyl-5-phosphomethylpyrimidine synthetase | 5-amino-1-(5-phospho-D-ribosyl)imidazole + H2O + NAD+ → 4-Amino-2-methyl-5-phosphomethylpyrimidine + 2 Formate + 3 H+ + NADH | cytosol | - | - | -
THZPSN: thiazole phosphate synthesis | ATP + L-cysteine + 1-deoxy-D-xylulose 5-phosphate + L-tyrosine → 4-Hydroxy-benzyl alcohol + 4-Methyl-5-(2-phosphoethyl)-thiazole + L-alanine + AMP + CO2 + H2O + H+ + Diphosphate | cytosol | - | unknown gene and ERR1203965.contigs.RAST.CDS.1231 and ERR1203965.contigs.RAST.CDS.1232 and (ERR1203965.contigs.RAST.CDS.725 or ERR1203965.contigs.RAST.CDS.3551) and unknown genes | -
TMDPK: Thiamin Pyrophosphokinase (Ec 2.7.6.2) | ATP + Thiamin → AMP + H+ + Thiamine diphosphate | cytosol | 2.7.6.2 | ERR1203965.contigs.RAST.CDS.707 | -